Valine, leucine and isoleucine metabolism in Saccharomyces cerevisiae S288C
Subsystem of The Consensus Genome-Scale Metabolic Model of Yeast (hongzhonglu/digital_cell_course), a genome-scale metabolic model of Saccharomyces cerevisiae S288C. It holds 20 reactions and 10 genes.

- 2-oxobutanoate + H+ + pyruvate -> (S)-2-acetyl-2-hydroxybutanoate + CO2 in the mitochondrion. 2-aceto-2-hydroxybutanoate synthase (EC 2.2.1.6), encoded by (ILV6 and ILV2) or ILV2. PMID 8972574.
- (S)-2-acetyl-2-hydroxybutanoate + H+ + NADPH -> (2R,3R)-2,3-dihydroxy-3-methylpentanoate + NADP(+) in the mitochondrion. ketol-acid reductoisomerase (2-aceto-2-hydroxybutanoate) (EC 1.1.1.86), encoded by ILV5. PMID 3027658.
- (2R,3R)-2,3-dihydroxy-3-methylpentanoate -> (S)-3-methyl-2-oxopentanoate + H2O in the mitochondrion. dihydroxy-acid dehydratase (2,3-dihydroxy-3-methylpentanoate) (EC 4.2.1.9), encoded by ILV3. PMID 14576278.
- 2-oxoglutarate + L-isoleucine <-> (S)-3-methyl-2-oxopentanoate + L-glutamate in the mitochondrion. isoleucine transaminase (EC 2.6.1.42), encoded by BAT1. PMID 8798704.
- 2-oxoglutarate + L-leucine <-> 4-methyl-2-oxopentanoate + L-glutamate in the mitochondrion. leucine transaminase (EC 2.6.1.42), encoded by BAT1. PMID 8798704.
- 2-oxoglutarate + L-valine <-> 3-methyl-2-oxobutanoate + L-glutamate in the mitochondrion. valine transaminase, mitochondiral (EC 2.6.1.42), encoded by BAT1. PMID 9748245.
- 3-methyl-2-oxobutanoate + acetyl-CoA + H2O -> 2-isopropylmalate + CoA + H+ in the mitochondrion. 2-isopropylmalate synthase (EC 2.3.3.13), encoded by LEU4. PMID 6090272.
- (2S)-2-isopropyl-3-oxosuccinate + H+ -> 4-methyl-2-oxopentanoate + CO2 in the mitochondrion. 2-oxo-4-methyl-3-carboxypentanoate decarboxylation (EC 2.6.1.42), no gene assigned.
- (2R,3S)-3-isopropylmalate <-> 2-isopropylmaleic acid + H2O in the cytoplasm. 3-isopropylmalate dehydratase (EC 4.2.1.33), encoded by LEU1. PMID 3071717.
- 2-isopropylmaleic acid + H2O <-> 2-isopropylmalate in the cytoplasm. 2-isopropylmalate hydratase (EC 4.2.1.33), encoded by LEU1. PMID 3071717.
- (2R,3S)-3-isopropylmalate + NAD -> (2S)-2-isopropyl-3-oxosuccinate + H+ + NADH in the cytoplasm. 3-isopropylmalate dehydrogenase (EC 1.1.1.85), encoded by LEU2. PMID 6297759.
- (2S)-2-isopropyl-3-oxosuccinate + H+ -> 4-methyl-2-oxopentanoate + CO2 in the cytoplasm. 2-oxo-4-methyl-3-carboxypentanoate decarboxylation (EC 2.6.1.42), no gene assigned.
- 2-oxoglutarate + L-leucine <-> 4-methyl-2-oxopentanoate + L-glutamate in the cytoplasm. leucine transaminase (EC 2.6.1.42), encoded by BAT2. PMID 9748245.
- 2-oxoglutarate + L-isoleucine <-> (S)-3-methyl-2-oxopentanoate + L-glutamate in the cytoplasm. isoleucine transaminase (EC 2.6.1.42), encoded by BAT2. PMID 8798704.
- 2-oxoglutarate + L-valine <-> 3-methyl-2-oxobutanoate + L-glutamate in the cytoplasm. valine transaminase (EC 2.6.1.42), encoded by BAT2. PMID 9748245.
- H+ + 2 pyruvate -> 2-acetyllactic acid + CO2 in the mitochondrion. acetolactate synthase (EC 2.2.1.6), encoded by (ILV6 and ILV2) or ILV2. PMID 8972574.
- 2-acetyllactic acid + H+ + NADPH -> (R)-2,3-dihydroxy-3-methylbutanoate + NADP(+) in the mitochondrion. acetohydroxy acid isomeroreductase (EC 1.1.1.86), encoded by ILV5. PMID 8972574.
- (R)-2,3-dihydroxy-3-methylbutanoate -> 3-methyl-2-oxobutanoate + H2O in the mitochondrion. dihydroxy-acid dehydratase (2,3-dihydroxy-3-methylbutanoate) (EC 4.2.1.9), encoded by ILV3. PMID 14576278.
- H2O + NAD + (S)-Methylmalonate semialdehyde <-> 2 H+ + NADH + Methylmalonate in the cytoplasm. (S)-Methylmalonate semialdehyde:NAD+ oxidoreductase (EC 1.2.1.3), encoded by HFD1. added after new annotation (PR #142)
- NAD + (2R,3S)-3-methylmalate -> 2-oxobutanoate + CO2 + NADH in the cytoplasm. (2R,3S)-3-methylmalate:NAD+ oxidoreductase (EC 1.1.1.-, 1.1.1.85), no gene assigned. metabolites observed in metabolomics data (PR #156)